AU3 (SystemsBioinformatics/pub-data): map00362
Organism: Lactiplantibacillus plantarum WCFS1
9 reactions and 11 genes.

1. Benzoate CoA ligase (BCOALIG), EC 6.2.1.25
   CoA + 4 H+ + Benzoate + ATP C10H12N5O13P3 → AMP C10H12N5O7P + Diphosphate + Benzoyl-CoA  (cytosol)
   Genes: (lp_0578) or (lp_0581) or (lp_2019)

2. 2-oxopent-4-enoate hydratase (OP4ENH), EC 4.2.1.80
   H2O + 2-Oxopent-4-enoate → 4-Hydroxy-2-oxopentanoate  (cytosol)
   Genes: lp_3666

3. 3-hydroxyisobutyrate dehydrogenase (HIBDkt), EC 1.1.1.35
   NAD+ + 3-Hydroxy-2-methylpropanoate → H+ + NADH + (S)-Methylmalonate semialdehyde  (cytosol)
   Genes: lp_2548

4. Acetaldehyde dehydrogenase (acetylating) (ACALD), EC 1.2.1.10
   NAD+ + CoA + Acetaldehyde ⇌ Acetyl-CoA + H+ + NADH  (cytosol)
   Genes: (lp_3662) or (lp_0329) or (lp_0329 and lp_3051) or (lp_3051 and lp_3662)

5. 4-hydroxybenzoate--coenzyme A ligase (BCOALIG2), EC 6.2.1.27
   ATP C10H12N5O13P3 + 4-Hydroxybenzoate + CoA → 4 hydroxybenoyl CoA C28H36N7O18P3S + AMP C10H12N5O7P + Diphosphate  (cytosol)
   Genes: (lp_0578) or (lp_0581) or (lp_2019)

6. MUCCY kt (MUCCY_kt), EC 5.5.1.2
   Cis,cis-Butadiene-1,2,4-tricarboxylate + H+ → 4-Carboxymuconolactone  (cytosol)
   Genes: lp_3269

7. 4CMLCL kt (4CMLCL_kt), EC 4.1.1.44
   H+ + 4-Carboxymuconolactone → 5-Oxo-4,5-dihydrofuran-2-acetate + CO2  (cytosol)
   Genes: lp_2852

8. 3-oxoadipate enol-lactone hydrolase (OXOAEL), EC 3.1.1.24
   5-Oxo-4,5-dihydrofuran-2-acetate + H2O → H+ + 3-Oxoadipate  (cytosol)
   Genes: lp_0122

9. 4 carboxymuconolactone decarboxylase (CMLDC), EC 4.1.1.44
   4-Carboxymuconolactone → 5-Oxo-4,5-dihydrofuran-2-acetate + H+ + CO2  (cytosol)
   Genes: lp_2852

Genes: lp_0578, lp_0581, lp_2019, lp_0122, lp_3666, lp_2852, lp_2548, lp_3662, lp_0329, lp_3051, lp_3269